A KEGG organism pathway
Organism: Staphylococcus aureus M1 (MRSA) (Prokaryotes > Bacteria > Bacilli > Staphylococcus)
Genes are placed on KEGG's reference pathway by orthology. The organism may not use every step.

Reactions
  Sulfite => Hydrogen sulfide. Hydrogen sulfide + 3 NADP+ + 3 H2O <=> Sulfite + 3 NADPH + 3 H+ (R00858, EC 1.8.1.2). Catalysed by sulfite reductase (NADPH) flavoprotein alpha-component: BN843_26560.
  Hydrogen sulfide => L-Cysteine. O-Acetyl-L-serine + Hydrogen sulfide <=> L-Cysteine + Acetate (R00897, EC 2.5.1.47). Catalysed by cysteine synthase: BN843_4970.

Other genes on the map
  BN843_7080: thiosulfate dehydrogenase (quinone) large subunit [K16937; EC 1.8.5.2]

Name of this pathway: Sulfur cycle - Staphylococcus aureus M1 (MRSA)
KEGG pathway saum01320
Class: Pathway map

Modules complete in this genome
  Cysteine biosynthesis, serine => cysteine (M00021)
